gapseq_com (YunliEricHsieh/IMIC): pyrimidine deoxyribonucleotides dephosphorylation
Organism: an organism or community that the file does not name
15 reactions and 22 genes.
The model file names no subsystems; reactions are grouped by the subsystem or pathway that their identifiers have in BiGG, VMH, KEGG or MetaCyc, so a group may be only a fragment of its pathway.

reaction | equation | compartment | EC | gene rule | PMID
NAD+ phosphohydrolase | NAD-c0 + H2O-c0 -> 2 H+-c0 + Nicotinamide ribonucleotide-c0 + AMP-c0 | c 8 | - | HLX50_18555 or HLX50_19750 | -
FAD nucleotidohydrolase | FAD-c0 + H2O-c0 -> 2 H+-c0 + FMN-c0 + AMP-c0 | c 8 | - | HLX50_12165 | -
UDP-glucose glucophosphohydrolase | UDP-glucose-c0 + H2O-c0 -> 2 H+-c0 + UMP-c0 + Glucose-1-phosphate-c0 | c 8 | - | HLX50_12855 or HLX50_23230 | -
GTP diphosphohydrolase (diphosphate-forming) | GTP-c0 + H2O-c0 -> 2 H+-c0 + PPi-c0 + GMP-c0 | c 8 | - | HLX50_02895 | -
3'-phosphoadenylyl-sulfate sulfohydrolase | 3-phosphoadenylylsulfate-c0 + H2O-c0 -> 2 H+-c0 + Adenosine 3-5-bisphosphate-c0 + Sulfate-c0 | c 8 | - | HLX50_12185 or HLX50_20740 | -
Uridine triphosphate pyrophosphohydrolase | UTP-c0 + H2O-c0 -> 2 H+-c0 + PPi-c0 + UMP-c0 | c 8 | - | HLX50_06030 | -
Inosine 5'-triphosphate pyrophosphohydrolase | ITP-c0 + H2O-c0 -> 2 H+-c0 + PPi-c0 + IMP-c0 | c 8 | - | HLX50_10235 | -
2'-Deoxyguanosine 5'-triphosphate diphosphohydrolase | dGTP-c0 + H2O-c0 -> 2 H+-c0 + PPi-c0 + dGMP-c0 | c 8 | - | HLX50_10805 | -
dUTP nucleotidohydrolase | dUTP-c0 + H2O-c0 -> 2 H+-c0 + PPi-c0 + dUMP-c0 | c 8 | - | - | -
XTP pyrophosphohydrolase | XTP-c0 + H2O-c0 -> 2 H+-c0 + PPi-c0 + XMP-c0 | c 8 | - | HLX50_05355 or HLX50_09775 or HLX50_10420 or HLX50_18945 or HLX50_19225 | -
Deamino-NAD+ nucleotidohydrolase | Deamido-NAD-c0 + H2O-c0 -> 2 H+-c0 + Nicotinate ribonucleotide-c0 + AMP-c0 | c 8 | - | HLX50_05380 | -
Dephospho-CoA nucleotidohydrolase | Dephospho-CoA-c0 + H2O-c0 -> 2 H+-c0 + Phosphopantetheine-c0 + AMP-c0 | c 8 | - | HLX50_22190 | -
2'-Deoxyinosine-5'-triphosphate pyrophosphohydrolase | dITP-c0 + H2O-c0 -> 2 H+-c0 + PPi-c0 + dIMP-c0 | c 8 | - | HLX50_04175 and HLX50_04180 | -
dinucleotide nucleotidohydrolase | H2O-c0 + Dinucleotide-c0 -> 2 Mononucleotide-c0 | c 8 | - | HLX50_20540 | -
inosine triphosphate pyrophosphatase | 6-Thioinosine-5'-triphosphate-c0 + H2O-c0 -> H+-c0 + PPi-c0 + 6-Thioinosine 5'-monophosphate-c0 | c 8 | - | HLX50_12750 | -

Genes: HLX50_18555, HLX50_19750, HLX50_12165, HLX50_12855, HLX50_23230, HLX50_02895, HLX50_12185, HLX50_20740, HLX50_06030, HLX50_10235, HLX50_10805, HLX50_05355, HLX50_09775, HLX50_10420, HLX50_18945, HLX50_19225, HLX50_05380, HLX50_22190, HLX50_04175, HLX50_04180, HLX50_20540, HLX50_12750